Organism: Rattus norvegicus
Category: Metabolic

Description:
A triglyceride (TG, triacylglycerol, TAG, or triacylglyceride) is an ester derived from glycerol and three fatty acids. Triglycerides are the main constituents of body fat in humans and other animals, as well as vegetable fat. They are also present in the blood to enable the bidirectional transference of adipose fat and blood glucose from the liver, and are a major component of human skin oils (Wikipedia). De novo biosynthesis of triglycerides is also known as the phosphatidic acid pathway, and it is mainly associated with the liver and adipose tissue. All membrane-localized enzymes are coloured dark green in the image. First, dihydroxyacetone phosphate (or glycerone phosphate) from glycolysis is used by the cytosolic enzyme glycerol-3-phosphate dehydrogenase [NAD(+)] to synthesize sn-glycerol 3-phosphate. Second, the mitochondrial outer membrane enzyme glycerol-3-phosphate acyltransferase esterifies an acyl-group to the sn-1 position of sn-glycerol 3-phosphate to form 1-acyl-sn-glycerol 3-phosphate (lysophosphatidic acid or LPA). The next three steps are localized to the endoplasmic reticulum membrane. The enzyme 1-acyl-sn-glycerol-3-phosphate acyltransferase converts LPA into phosphatidic acid (1,2-diacyl-sn-glycerol 3-phosphate) by esterifying an acyl-group to the sn-2 position of the glycerol backbone. Next, magnesium-dependent phosphatidate phosphatase catalyzes the conversion of phosphatidic acid into diacylglycerol. Last, the enzyme diacylglycerol O-acyltransferase synthesizes triacylglycerol from diacylglycerol and a fatty acyl-CoA.

Reactions and transport:
1. NADH + Dihydroxyacetone phosphate + Hydrogen Ion => NAD + Glycerol 3-phosphate; catalysed by Glycerol-3-phosphate dehydrogenase [NAD(+)], cytoplasmic (Gpd1l)
2. Anteisoheneicosanoyl-CoA + Glycerol 3-phosphate => Coenzyme A + LPA(a-21:0/0:0); catalysed by Glycerol-3-phosphate acyltransferase 2, mitochondrial (Gpat2)
3. Transport: LPA(a-21:0/0:0) [Mitochondrial Outer Membrane] => LPA(a-21:0/0:0) [Endoplasmic Reticulum Membrane]
4. Anteisopentadecanoyl-CoA + LPA(a-21:0/0:0) => Coenzyme A + PA(a-21:0/a-15:0); catalysed by 1-acylglycerol-3-phosphate O-acyltransferase 1
5. Water + PA(a-21:0/a-15:0) => DG(a-21:0/a-15:0/0:0) + Phosphate; catalysed by Lipin 2
6. DG(a-21:0/a-15:0/0:0) + Anteisopentacosanoyl-CoA => Coenzyme A + TG(a-21:0/a-15:0/a-25:0); catalysed by Diacylglycerol O-acyltransferase (Dgat1)

Linked pathways:
Glycolysis via Dihydroxyacetone phosphate

Proteins:
Glycerol-3-phosphate dehydrogenase [NAD(+)] (Gpd1l, D3ZAP9); Glycerol-3-phosphate acyltransferase 2, mitochondrial (Gpat2, D3ZI76); 1-acylglycerol-3-phosphate O-acyltransferase 1; Lipin 2; Diacylglycerol O-acyltransferase 1 (Dgat1, Q9ERM3)

Metabolites:
Anteisoheneicosanoyl-CoA; Anteisopentacosanoyl-CoA; Anteisopentadecanoyl-CoA; Coenzyme A; DG(a-21:0/a-15:0/0:0); Dihydroxyacetone phosphate; Glycerol 3-phosphate; Hydrogen Ion; LPA(a-21:0/0:0); NAD; NADH; PA(a-21:0/a-15:0); Phosphate; TG(a-21:0/a-15:0/a-25:0); Water

Pathway: De Novo Triacylglycerol Biosynthesis TG(a-21:0/a-15:0/a-25:0) (SMP0106817, PW107858)